# Integrated stress response (ISR) signaling pathway - Rhizobium sp. N1341
KEGG pathway rhn04156
Organism: Rhizobium sp. N1341 (Prokaryotes > Bacteria > Alphaproteobacteria > Rhizobium)
The steps and any description are KEGG's general ones. This genome's genes are matched to them by orthology.
Class: Cellular Processes > Cell growth and death

Genes
AMJ98_CH00066: tRNA-Met [K14230]
AMJ98_CH03091: tRNA-Met [K14230]
AMJ98_CH03611: tRNA-Met [K14230]
AMJ98_CH03667: tRNA-Met [K14230]
AMJ98_CH03965: tRNA-Met [K14230]
dnaK (AMJ98_CH00149): molecular chaperone protein DnaK [K04043]
groEL-1 (AMJ98_CH00847): chaperonin GroEL 1 [K04077; EC 5.6.1.7]
groEL-2 (AMJ98_CH01278): chaperonin GroEL 2 [K04077; EC 5.6.1.7]
groEL-3 (AMJ98_PE00427): chaperonin GroEL 3 [K04077; EC 5.6.1.7]
AMJ98_CH02618: cation transporter ChaC-like protein [K07232; EC 4.3.2.7]
AMJ98_CH04030: cation transporter ChaC-like protein [K07232; EC 4.3.2.7]
AMJ98_PB00018: cation transporter ChaC-like protein [K07232; EC 4.3.2.7]
AMJ98_PE00082: cation transporter ChaC-like protein [K07232; EC 4.3.2.7]
